Organism: Oxalobacter formigenes OXCC13
Category: Metabolite Pathway / Metabolic
Propagated by homology from SMP0002094

Description
Thioredoxins are a class of proteins that are used in redox reactions, and are found in all living organisms. In humans, they respond to reactive oxygen species, while in plants they are important for growth, photosynthesis, flowering and seed formation. In E. coli, thioredoxins catalyze a number of redox reactions, and are important in stress response, as well as other functions. In this pathway, oxidized thioredoxin is reduced by thioredoxin reductase, in order to form reduced thioredoxin. This reaction also uses NADPH as a cofactor. Reduced thioredoxin then, as part of a redox reaction, acts as the oxidizing agent and converts an oxidized electron acceptor into a reduced electron acceptor. This then produces oxidized thioredoxin, which can be further reduced and reused in other redox reactions.

Pathway: Thioredoxin Pathway (SMP0356036)